AGORA2 Bacillus cereus BAG4X2 1: Steroid metabolism
Organism: Bacillus cereus BAG4X2 1
4 reactions and 5 genes.

1. Acetyl-CoA:cortisol O-acetyltransferase
   Acetyl-CoA + cortisol ⇌ CoA + Hydrocortisone acetate  (cytosol)
   Genes: WP_000476498.1

2. 3alpha,7alpha,24-trihydroxy-5beta-cholestanoyl-CoA oxidoreductase (NAD)
   25(S)-trihydroxycoprostanoyl-CoA + NAD+ ⇌ 3a,7a-Dihydroxy-5b-24-oxocholestanoyl-CoA + H+ + NADH  (cytosol)
   Genes: IEA_RS03065 or WP_000486372.1

3. cholesterol ester acylhydrolase
   H2O + cholesterol ester ⇌ R total 2 position + cholesterol + H+  (cytosol)
   Genes: IEA_RS14985

4. ergosterol:NADP+ D24(241)-oxidoreductase
   Ergosterol + NADP+ ⇌ Ergosta-5,7,22,24,(28)-tetraen-3beta-ol + H+ + NADPH  (cytosol)
   Genes: WP_000008023.1

Genes: WP_000476498.1, IEA_RS03065, WP_000486372.1, IEA_RS14985, WP_000008023.1